One subsystem of AGORA2 Escherichia coli KTE9, a genome-scale metabolic model of Escherichia coli KTE9, version 2.01: 13 reactions and 8 genes.

reaction | equation | compartment | EC | gene rule | PMID
N-Acetyl-D-galactosaminyl-(N-acetylneuraminyl)-D-galactosyl-D-glucosylceramide Hydrolase | N-Acetyl-D-galactosaminyl-1,4-beta-N-acetylneuraminyl-2,3-alpha-D- galactosyl-1,4-beta-D-glucosylceramide + H2O <-> N-acetylneuraminate + GA2 | cytosol | - | WP_001578648.1 | -
(N-Acetylneuraminyl)-D-galactosyl-D-glucosylceramide hydrolase | beta-D-Galactosyl-1,4-beta-D-glucosylceramide + N-acetylneuraminate <-> alpha-N-acetylneuraminosyl-(2->3)-beta-D-galactosyl-(1->4)-beta-D-glucosylceramide(1-) + H2O | cytosol | - | WP_001578648.1 | -
beta-D-Galactosyl-1,4-beta-D-glucosylceramide galactohydrolase | beta-D-Galactosyl-1,4-beta-D-glucosylceramide + H2O <-> D-Galactose + D-glucosyl-N-acylsphingosine | cytosol | - | WP_001577813.1 or WCK_RS17735 | -
beta-D-Galactosyl-1,4-beta-D-glucosylceramide galactohydrolase | beta-D-Galactosyl-1,4-beta-D-glucosylceramide + H2O <-> beta D-Galactose + D-glucosyl-N-acylsphingosine | cytosol | - | WCK_RS17735 or WP_001577813.1 | -
Phosphatidate Phosphatase | ceramide 1-phosphate(2-) + H2O -> N-acylsphingosine + phosphate | cytosol | 3.1.3.4 | WP_001309561.1 | -
Sphingomyelin Synthase (Homo Sapiens) | N-acylsphingosine + Phosphatidylcholine -> diglyceride + sphingomyelin betaine | cytosol | - | WP_000461642.1 | -
Sphingomyelin Phosphodiesterase | H2O + sphingomyelin betaine -> choline phosphate(1-) + N-acylsphingosine + H+ | cytosol | 3.1.4.12 | WCK_RS20265 | -
S-Adenosyl-L-Methionine:Phosphodimethylethanolamine N-Methyltransferase | Phosphodimethylethanolamine + S-Adenosyl-L-methionine <-> S-Adenosyl-L-homocysteine + choline phosphate(1-) | cytosol | 2.1.1.103 | WP_000139097.1 | -
S-Adenosyl-L-Methionine:Methylethanolamine Phosphate N-Methyltransferase | N-methylethanolaminium phosphate(1-) + S-Adenosyl-L-methionine <-> Phosphodimethylethanolamine + S-Adenosyl-L-homocysteine + 2 H+ | cytosol | 2.1.1.103 | WP_000139097.1 | -
Phosphatidate Phosphatase | H2O + sphingosine 1-phosphate(1-) -> phosphate + sphingosine(1+) | cytosol | 3.1.3.4 | WP_001309561.1 | -
Sialidase, Cytosol (Neu2) | N-acetylneuraminosyl-D-galactosyl-N-acetyl-D-galactosaminyl-(N-acetylneuraminosyl)-D-galactosyl-D-glucosylceramide dianion + H2O -> N-acetylneuraminate + ganglioside GM1 | cytosol | - | WP_001578648.1 | -
Serine C-Palmitoyltransferase | H+ + Palmitoyl-CoA (n-C16:0CoA) + L-serine -> (2S)-1-hydroxy-3-oxooctadecan-2-aminium + CO2 + CoA | cytosol | 2.3.1.50 | WP_001577489.1 | -
3-Sn-Phosphatidate Phosphohydrolase Sphingolipid Metabolism | H2O + (2S,3R)-2-azaniumyl-3-hydroxyoctadecyl phosphate -> phosphate + sphinganine(1+) | cytosol | 3.1.3.4 | WP_001309561.1 | -

Subsystem: Sphingolipid metabolism